beta-Alanine metabolism in Streptomyces albus J1074
Subsystem of Path2Models BMID000000142451, a genome-scale metabolic model of Streptomyces albus J1074. It holds 9 reactions and 14 genes.
The model assigns no subsystems; reactions are grouped by the KEGG pathway of their KEGG reaction, so a group may be only a fragment of its pathway. Arrows are two-way because the pipeline did not curate directions.

1. 5,6-Dihydrouracil amidohydrolase (MNXR1580_i), EC 3.5.2.2
   H2O + 5,6-dihydrouracil <-> H(+) + N-carbamoyl-beta-alaninate  (intracellular)
   Genes: XNR_0487

2. S-adenosylmethioninamine:spermidine 3-aminopropyltransferase (MNXR4895_i), EC 2.5.1.16, 2.5.1.22
   H(+) + 5'-S-methyl-5'-thioadenosine + spermine(4+) <-> spermidine(3+) + S-adenosylmethioninaminium  (intracellular)
   Genes: XNR_3191

3. 3-Hydroxypropionyl-CoA hydro-lyase (MNXR4458_i), EC 4.2.1.116, 4.2.1.17
   H2O + acryloyl-CoA(4-) <-> 3-hydroxypropanoyl-CoA(4-)  (intracellular)
   Genes: XNR_0150 or XNR_0152 or XNR_0300 or XNR_0335 or XNR_2271

4. (R)-Pantoate:beta-alanine ligase (AMP-forming) (MNXR4088_i), EC 6.3.2.1
   H(+) + diphosphate(3-) + AMP + (R)-pantothenate <-> beta-alanine zwitterion + ATP + (R)-pantoate  (intracellular)
   Genes: XNR_3473

5. beta-alanine:2-oxoglutarate aminotransferase (MNXR32735_i), EC 2.6.1.19, 2.6.1.55
   3-oxopropanoate + L-glutamate <-> beta-alanine zwitterion + 2-oxoglutarate  (intracellular)
   Genes: XNR_2767

6. L-aspartate 1-carboxy-lyase (beta-alanine-forming) (MNXR855_i), EC 4.1.1.11, 4.1.1.15
   H(+) + L-aspartate(1-) <-> CO(2) + beta-alanine zwitterion  (intracellular)
   Genes: XNR_0119 or XNR_4602 or XNR_3726

7. L-Alanine:3-oxopropanoate aminotransferase (MNXR738_i), EC 2.6.1.18
   3-oxopropanoate + L-alanine zwitterion <-> beta-alanine zwitterion + pyruvate  (intracellular)
   Genes: XNR_2767

8. 3-Oxopropanoate:NAD+ oxidoreductase (decarboxylating, CoA-acetylating) (MNXR3607_i), EC 1.2.1.-, 1.2.1.18, 1.2.1.27
   CoA + 3-oxopropanoate + NAD(+) <-> NADH(2-) + CO(2) + acetyl-CoA(4-)  (intracellular)
   Genes: XNR_0154 or XNR_4241

9. 3-Oxopropanoate:NADP+ oxidoreductase (decarboxylating, CoA-acetylating) (MNXR5704_i), EC 1.2.1.-, 1.2.1.18
   CO(2) + acetyl-CoA(4-) + NADPH <-> CoA + 3-oxopropanoate + NADP(+)  (intracellular)
   Genes: XNR_0154 or XNR_4241

Genes: XNR_0487, XNR_3191, XNR_0150, XNR_0152, XNR_0300, XNR_0335, XNR_2271, XNR_0154, XNR_4241, XNR_2767, XNR_3473, XNR_0119, XNR_4602, XNR_3726